One subsystem of Gut microbiome atlas model msp_0082c, a genome-scale metabolic model of Providencia rettgeri 2 (metagenomic species pangenome msp_0082c): 24 reactions.
The model file names no subsystems; reactions are grouped by the subsystem or pathway that their identifiers have in BiGG, VMH, KEGG or MetaCyc, so a group may be only a fragment of its pathway.

- UDP-glucose <=> UDP-galactose in the cytosol. UDPglucose 4-epimerase (EC 5.1.3.2), no gene assigned.
- UDP-galactose <=> UDP-D-galacto-1,4-furanose in the cytosol. UDP-D-galactopyranose furanomutase (EC 5.4.99.9), no gene assigned.
- UDP-glucose + D-Galactose 1-phosphate <=> UDP-galactose + Glucose-1-phosphate in the cytosol. UDPglucose:alpha-D-galactose-1-phosphate uridylyltransferase (EC 2.7.7.12), no gene assigned.
- H2O + Galactosylglycerol => Glycerol + Galactose in the cytosol. Galactosylglycerol galactohydrolase (EC 3.2.1.22), no gene assigned.
- ATP + Galactose => ADP + D-Galactose 1-phosphate in the cytosol. ATP:D-galactose 1-phosphotransferase (EC 2.7.1.6), no gene assigned.
- H2O + O2 + Galactose => H2O2 + H+ + D-Galactonate in the cytosol. D-Galactose:oxygen 6-oxidoreductase (EC 1.1.3.9), no gene assigned.
- D-Galactonate => H2O + 2-Dehydro-3-deoxy-D-galactonate in the cytosol. D-Galactonate hydro-lyase (EC 4.2.1.6), no gene assigned.
- ATP + 2-Dehydro-3-deoxy-D-galactonate => ADP + 2-Dehydro-3-deoxy-D-galactonate 6-phosphate in the cytosol. ATP:2-dehydro-3-deoxy-galactonokinase (EC 2.7.1.58), no gene assigned.
- H2O + Galactinol => Galactose + L-Inositol in the cytosol. 1-alpha-D-Galactosyl-myo-inositol galactohydrolase (EC 3.2.1.22), no gene assigned.
- H2O + Epimelibiose => Galactose + D-Mannose in the cytosol. Epimelibiose galactohydrolase (EC 3.2.1.22), no gene assigned.
- H2O + Melibiitol => Galactose + Sorbitol in the cytosol. Melibiitol galactohydrolase (EC 3.2.1.22), no gene assigned.
- ATP + D-Tagatose 6-phosphate => ADP + D-Tagatose 1,6-biphosphate in the cytosol. ATP:D-tagatose-6-phosphate 1-phosphotransferase (EC 2.7.1.11, 2.7.1.144, 2.7.1.145, 2.7.1.56), no gene assigned.
- ITP + D-Tagatose 6-phosphate <=> IDP + D-Tagatose 1,6-biphosphate in the cytosol. ITP:D-Tagatose 6-phosphate 1-phosphotransferase (EC 2.7.1.11), no gene assigned.
- CTP + D-Tagatose 6-phosphate => CDP + D-Tagatose 1,6-biphosphate in the cytosol. CTP:D-Tagatose 6-phosphate 1-phosphotransferase (EC 2.7.1.11), no gene assigned.
- UTP + D-Tagatose 6-phosphate => UDP + D-Tagatose 1,6-biphosphate in the cytosol. UTP:D-Tagatose 6-phosphate 1-phosphotransferase (EC 2.7.1.11), no gene assigned.
- H2O + Stachyose => Galactose + Melitose in the cytosol. a-galactosidase (stachyose) (EC 3.2.1.22), no gene assigned.
- H2O + Melitose => Sucrose + Galactose in the cytosol. Raffinose galactohydrolase (EC 3.2.1.22), no gene assigned.
- H2O + Sucrose => D-Glucose + D-Fructose in the cytosol. alpha-D-Glucoside glucohydrolase (EC 3.2.1.20, 3.2.1.26, 3.2.1.48), no gene assigned.
- H2O + Melitose => D-Fructose + Melibiose in the cytosol. Raffinose fructohydrolase (EC 3.2.1.26), no gene assigned.
- H2O + Melibiose => D-Glucose + Galactose in the cytosol. alpha-D-Glucoside glucohydrolase (EC 3.2.1.20, 3.2.1.22), no gene assigned.
- H2O + Stachyose => D-Fructose + Manninotriose in the cytosol. Stachyose fructohydrolase (EC 3.2.1.26), no gene assigned.
- H2O + Manninotriose => Galactose + Melibiose in the cytosol. rxn03838 (EC 3.2.1.22), no gene assigned.
- H+ + Dulcose + Protein N-pros-phosphohistidine => Galactitol 1-phosphate + Protein histidine in the cytosol. Protein-N(pai)-phosphohistidine:sugar N(pai)-phosphotransferase (EC 2.7.1.69), no gene assigned.
- H+ + N-Acetyl-D-chondrosamine + Protein N-pros-phosphohistidine => N-Acetyl-D-galactosamine 6-phosphate + Protein histidine in the cytosol. Protein-N(pai)-phosphohistidine:N-Acetyl-D-galactosamine (EC 2.7.1.69), no gene assigned.

Subsystem: Galactose metabolism